One subsystem of KEGG-2 (Salb-GEM), a genome-scale metabolic model of Streptomyces albus J1074: 13 reactions and 16 genes.

- 2 L-Glutamate + 2 Oxidized ferredoxin <-> 2-Oxoglutarate + L-Glutamine + 2 H+ + 2 Reduced ferredoxin in the system. L-glutamate:ferredoxin oxidoreductase (transaminating) (EC 1.4.7.1), encoded by WP_015508038.1. Included by getKEGGModelFromOrganism (using HMMs)
- NAD+ + 2 L-Glutamate <-> NADH + 2-Oxoglutarate + L-Glutamine + H+ in the system. L-glutamate:NAD+ oxidoreductase (transaminating) (EC 1.4.1.14), encoded by WP_015508038.1 or WP_003947522.1. Included by getKEGGModelFromOrganism (using HMMs)
- NADP+ + 2 L-Glutamate <-> NADPH + 2-Oxoglutarate + L-Glutamine + H+ in the system. L-Glutamate:NADP+ oxidoreductase (transaminating) (EC 1.4.1.13), encoded by WP_015508038.1 or WP_003947522.1. Included by getKEGGModelFromOrganism (using HMMs)
- H2O + NAD+ + L-Glutamate <-> NADH + Ammonia + 2-Oxoglutarate + H+ in the system. L-glutamate:NAD+ oxidoreductase (deaminating) (EC 1.4.1.2, 1.4.1.3), encoded by WP_003950470.1. Included by getKEGGModelFromOrganism (using HMMs)
- H2O + NADP+ + L-Glutamate <-> NADPH + Ammonia + 2-Oxoglutarate + H+ in the system. L-Glutamate:NADP+ oxidoreductase (deaminating) (EC 1.4.1.3, 1.4.1.4, 1.4.1.13), encoded by WP_003949116.1 or WP_015508038.1 or WP_003947522.1. Included by getKEGGModelFromOrganism (using HMMs)
- ATP + Ammonia + L-Glutamate <-> ADP + Orthophosphate + L-Glutamine in the system. L-Glutamate:ammonia ligase (ADP-forming) (EC 6.3.1.2), encoded by WP_003947745.1 or WP_015507994.1 or WP_003947167.1. Included by getKEGGModelFromOrganism (using HMMs)
- Oxygen + Reduced FMN + Ethylnitronate -> H2O + FMN + Acetaldehyde + Nitrite in the system. ethylnitronate:oxygen 2-oxidoreductase (nitrite-forming) (EC 1.13.12.16), encoded by WP_003947989.1. Included by getKEGGModelFromOrganism (using HMMs)
- 2 H2O + 3 NAD+ + Ammonia <-> 3 NADH + 3 H+ + Nitrite in the system. ammonia:NAD+ oxidoreductase (EC 1.7.1.4, 1.7.1.15), encoded by WP_003951585.1. Included by getKEGGModelFromOrganism (using HMMs)
- H2O + Acceptor + Nitrite <-> Reduced acceptor + Nitrate in the system. nitrite:acceptor oxidoreductase (EC 1.7.99.-), encoded by WP_003951941.1 or WP_008410878.1 or WP_003951938.1. Included by getKEGGModelFromOrganism (using HMMs)
- Nitrate + Hydroquinone (C15603) <-> H2O + Nitrite + Quinone in the system. nitrite:quinone oxidoreductase (EC 1.7.5.1), encoded by WP_003951941.1 or WP_008410878.1 or WP_003951938.1. Included by getKEGGModelFromOrganism (using HMMs)
- ADP + Carbamoyl phosphate -> ATP + Carbamate in the system. ATP:carbamate phosphotransferase (EC 2.7.2.2, 6.3.5.5), encoded by WP_003947027.1 or WP_015508170.1. Included by getKEGGModelFromOrganism (using HMMs)
- Carbamate -> CO2 + Ammonia in the system. carbamate hydro-lyase (EC 3.5.1.110, 4.2.1.104), no gene assigned. Included by getKEGGModelFromOrganism (using HMMs). Spontaneous reaction
- H2O + CO2 -> H+ + HCO3- in the system. carbonate hydro-lyase (carbon-dioxide-forming) (EC 4.2.1.1), encoded by WP_015507462.1 or WP_003949845.1. Included by getKEGGModelFromOrganism (using HMMs)

Subsystem: Nitrogen metabolism